phospholipid biosynthesis (CL(19:0/16:1(9Z)/16:0/16:0)) (PW001984)

Organism: Escherichia coli K-12 MG1655
Source: ECMDB

Proteins:
1-acyl-sn-glycerol-3-phosphate acyltransferase (plsC, b3018, P26647); Acyl carrier protein (acpP, b1094, P0A6A8); CDP-diacylglycerol--glycerol-3-phosphate 3-phosphatidyltransferase (pgsA, b1912, P0ABF8); Cardiolipin synthase C (clsC, b1046, P75919); Glycerol-3-phosphate acyltransferase (plsB, b4041, P0A7A7); Glycerol-3-phosphate dehydrogenase [NAD(P)+] (gpsA, b3608, P0A6S7); Phosphatidate cytidylyltransferase (cdsA, b0175, P0ABG1); Phosphatidylglycerophosphatase A (pgpA, b0418, P18200); Phosphatidylglycerophosphatase B (pgpB, b1278, P0A924); Phosphatidylserine decarboxylase proenzyme (psd, b4160, P0A8K1)

Metabolites:
CDP-DG(19:0/16:1(9Z)); CL(19:0/16:1(9Z)/16:0/16:0); Carbon dioxide; Coenzyme A; Cytidine monophosphate; Cytidine triphosphate; DG(19:0/16:1(9Z)/0:0); DG(19:1(9Z)/18:1(9Z)/0:0); Dihydroxyacetone phosphate; Ethanolamine; Glycerol 3-phosphate; Hydrogen ion; LPA(18:1(9Z)/0:0); NADP; NADPH; Octadecenoyl-CoA (N-C18:1CoA); PE(16:0/16:0); PE(19:0/16:1(9Z)); PG(16:0/19:0); PG(19:0/16:0); PG(19:0/16:1(9Z)); PGP(16:0/19:0); PGP(19:0/16:0); PGP(19:0/16:1(9Z)); PS(19:0/16:1(9Z)); Phosphate; Pyrophosphate; Stearoyl-CoA; Water

Reactions of these enzymes among the pathway's metabolites:
1. Dihydroxyacetone phosphate + Hydrogen Ion + NADPH => NADP + Glycerol 3-phosphate; enzyme: Glycerol-3-phosphate dehydrogenase [NAD(P)+] (gpsA)
2. 2 DG(19:0/16:1(9Z)/0:0) + Cytidine triphosphate + Hydrogen Ion => 2 CDP-DG(19:0/16:1(9Z)) + Pyrophosphate; enzyme: Phosphatidate cytidylyltransferase (cdsA)
3. 2 CDP-DG(19:0/16:1(9Z)) + Glycerol 3-phosphate => 2 PGP(19:0/16:1(9Z)) + Cytidine monophosphate + Hydrogen Ion; enzyme: CDP-diacylglycerol--glycerol-3-phosphate 3-phosphatidyltransferase (pgsA)
4. 2 PGP(19:0/16:1(9Z)) + Water => 2 PG(19:0/16:1(9Z)) + Phosphate; enzyme: Phosphatidylglycerophosphatase A (pgpA), Phosphatidylglycerophosphatase B (pgpB)
5. PG(19:0/16:1(9Z)) + PE(16:0/16:0) => Ethanolamine + CL(19:0/16:1(9Z)/16:0/16:0); enzyme: Cardiolipin synthase C (clsC)
6. 2 PGP(16:0/19:0) + Water => 2 PG(16:0/19:0) + Phosphate; enzyme: Phosphatidylglycerophosphatase A (pgpA), Phosphatidylglycerophosphatase B (pgpB)
7. 2 PGP(19:0/16:0) + Water => 2 PG(19:0/16:0) + Phosphate; enzyme: Phosphatidylglycerophosphatase A (pgpA), Phosphatidylglycerophosphatase B (pgpB)
8. PS(19:0/16:1(9Z)) + Hydrogen Ion => PE(19:0/16:1(9Z)) + Carbon dioxide; enzyme: Phosphatidylserine decarboxylase proenzyme (psd)